Inositol phosphate metabolism in Homo sapiens
Subsystem of HOP62 (SysBioChalmers/EnzymeConstrained_humanModels), a genome-scale metabolic model of Homo sapiens. It holds 81 reactions and 84 genes.

- 5-pp-inspP5 + H2O => H+ + myo-inositol-hexakisphosphate + Pi in the nucleus. HMR_7654 (EC 2.7.4.21), encoded by IP6K2 or PPIP5K2 or PPIP5K1 or IP6K1.
- 1D-myo-inositol-1,3,4,6-tetrakisphosphate + ATP => 1D-myo-inositol-1,3,4,5,6-pentakisphosphate + ADP + H+ in the nucleus. HMR_8800 (EC 2.7.1.151), encoded by IPMK.
- 1D-myo-inositol-bisdiphosphate-tetrakisphosphate + 2 H2O => 1D-myo-inositol-1,3,4,5,6-pentakisphosphate + H+ + Pi + PPi in the nucleus. HMR_8836 (EC 2.7.4.21), encoded by IP6K2 or PPIP5K2 or PPIP5K1 or IP6K1.
- H2O + PI pool => 1,2-diacylglycerol-LD-PI pool + H+ + inositol-1-phosphate in the cytosol. HMR_0663 (EC 3.1.4.11), encoded by PLCB4 or PLCD4 or PLCG1 or PLCB2 or PLCE1 or PLCB3 or PLCL2 or PLCD3 or PLCD1 or ENSG00000197943 or PLCXD2. PMID 11509606, 7356635.
- inositol-1-phosphate => glucose-6-phosphate in the cytosol. HMR_4308 (EC 5.5.1.4), encoded by ISYNA1. PMID 12941308.
- glucose-6-phosphate => 1D-myo-inositol-3-phosphate in the cytosol. HMR_6572 (EC 5.5.1.4), encoded by ISYNA1.
- 1D-myo-inositol-3-phosphate + H2O => inositol + Pi in the cytosol. HMR_6571 (EC 3.1.3.25), encoded by BPNT2 or IMPA1 or IMPA2.
- H2O + inositol-1-phosphate => inositol + Pi in the cytosol. HMR_6540 (EC 3.1.3.25), encoded by BPNT2 or IMPA1 or IMPA2. PMID 1319157, 2829849, 2906139, 2999094.
- ATP + PI pool => 1-phosphatidyl-1D-myo-inositol-3-phosphate + ADP + H+ in the cytosol. HMR_6542 (EC 2.7.1.137), encoded by PIK3C3.
- 1-phosphatidyl-1D-myo-inositol-3-phosphate + H2O => PI pool + Pi in the cytosol. HMR_6543 (EC 3.1.3.64), encoded by MTMR12 or MTM1. PMID 7556092.
- ATP + PI pool => 1-phosphatidyl-1D-myo-inositol-4-phosphate + ADP + H+ in the cytosol. HMR_6546 (EC 2.7.1.67), encoded by PI4K2B or PI4KB or PI4K2A or PI4KA. PMID 7556092.
- 1-phosphatidyl-1D-myo-inositol-4-phosphate + H2O => PI pool + Pi in the cytosol. HMR_6547 (EC 3.1.3.-), encoded by PHPT1 or MTMR1 or MTMR2 or TNS2 or NT5DC3 or FIG4 or NT5C or SGPP1 or CTDSPL2 or MTMR6 or DUSP11 or PTPDC1 or MTMR14 or INPPL1 or PMPCA or INPP5F or NT5M or PLPP6 or SACM1L or MDP1. PMID 7556092.
- ATP + PI pool => 1-phosphatidyl-1D-myo-inositol-5-phosphate + ADP + H+ in the cytosol. HMR_6579 (EC 2.7.1.68), encoded by PIP5K1A or PIP5KL1 or PIP5K1C. PMID 9211928, 10231032, 11493657, 10358929.
- 1-phosphatidyl-1D-myo-inositol-5-phosphate + ATP => ADP + H+ + phosphatidylinositol-4,5-bisphosphate in the cytosol. HMR_6554 (EC 2.7.1.149), encoded by PIP4K2A or PIP4K2C or PIP4K2B. PMID 9356448, 7567999, 11756679, 9295334, 7556092.
- H2O + phosphatidylinositol-4,5-bisphosphate => 1-phosphatidyl-1D-myo-inositol-4-phosphate + Pi in the cytosol. HMR_6552 (EC 3.1.3.36), encoded by SYNJ2 or OCRL or INPP5E or SYNJ1 or INPP5B.
- 1-phosphatidyl-1D-myo-inositol-4-phosphate + ATP => 1-phosphatidyl-1D-myo-inositol-3,4-bisphosphate + ADP + H+ in the cytosol. HMR_6548 (EC 2.7.1.154), encoded by PIK3C2A and PIK3C2B.
- 1-phosphatidyl-1D-myo-inositol-3,4-bisphosphate + H2O => 1-phosphatidyl-1D-myo-inositol-3-phosphate + Pi in the cytosol. 1-Phosphatidyl-1D-Myo-Inositol-3, 4-Bisphosphate 4-Phosphohydrolase (EC 3.1.3.66), encoded by INPP4A or INPP4B.
- 1-phosphatidyl-1D-myo-inositol-3-phosphate + ATP => 1-phosphatidyl-myo-inositol-3,5-bisphosphate + ADP + H+ in the cytosol. HMR_6544 (EC 2.7.1.150), encoded by PIKFYVE. PMID 9211928, 10231032, 11493657, 10358929.
- 1-phosphatidyl-myo-inositol-3,5-bisphosphate + H2O => 1-phosphatidyl-1D-myo-inositol-3-phosphate + Pi in the cytosol. HMR 6545 (EC 3.1.3.-), encoded by PHPT1 or MTMR1 or MTMR2 or TNS2 or NT5DC3 or FIG4 or NT5C or SGPP1 or CTDSPL2 or MTMR6 or DUSP11 or PTPDC1 or MTMR14 or INPPL1 or PMPCA or INPP5F or NT5M or PLPP6 or SACM1L or MDP1.
- 1-phosphatidyl-1D-myo-inositol-3-phosphate + ATP => 1-phosphatidyl-1D-myo-inositol-3,4-bisphosphate + ADP + H+ in the cytosol. HMR_8813 (EC 2.7.1.68), encoded by PIP5K1A or PIP5KL1 or PIP5K1C.
- 1-phosphatidyl-1D-myo-inositol-3,4-bisphosphate + H2O => 1-phosphatidyl-1D-myo-inositol-4-phosphate + Pi in the cytosol. Phosphatidylinositol-3, 4, 5-Trisphosphate 3-Phosphatase (EC 3.1.3.67), encoded by PTEN.
- 1-phosphatidyl-1D-myo-inositol-4-phosphate + ATP => ADP + H+ + phosphatidylinositol-4,5-bisphosphate in the cytosol. HMR_6551 (EC 2.7.1.68), encoded by PIP5K1A or PIP5KL1 or PIP5K1C.
- H2O + phosphatidylinositol-4,5-bisphosphate => 1-phosphatidyl-1D-myo-inositol-5-phosphate + Pi in the cytosol. HMR_6553 (EC 3.1.3.78), encoded by PIP4P2 or PIP4P1.
- 1-phosphatidyl-1D-myo-inositol-5-phosphate + H2O => PI pool + Pi in the cytosol. Phosphatidylinositol-3, 4, 5-Trisphosphate 3-Phosphatase (EC 3.1.3.67), encoded by PTEN. PMID 7556092, 9367831.
- 1-phosphatidyl-1D-myo-inositol-5-phosphate + ATP => 1-phosphatidyl-myo-inositol-3,5-bisphosphate + ADP + H+ in the cytosol. HMR_6587 (EC 2.7.1.137), encoded by PIK3C3. PMID 9211928, 9043658, 11493657, 10358929.
- 1-phosphatidyl-1D-myo-inositol-5-phosphate + ATP => ADP + H+ + phosphatidylinositol-3,5-bisphosphate in the cytosol. HMR_8824 (EC 2.7.1.137), encoded by PIK3C3.
- H2O + phosphatidylinositol-3,5-bisphosphate => 1-phosphatidyl-1D-myo-inositol-5-phosphate + Pi in the cytosol. HMR_6591 (EC 3.1.3.-), encoded by PHPT1 or MTMR1 or MTMR2 or TNS2 or NT5DC3 or FIG4 or NT5C or SGPP1 or CTDSPL2 or MTMR6 or DUSP11 or PTPDC1 or MTMR14 or INPPL1 or PMPCA or INPP5F or NT5M or PLPP6 or SACM1L or MDP1. PMID 7556092.
- ATP + phosphatidylinositol-3,5-bisphosphate => ADP + H+ + phosphatidylinositol-3,4,5-trisphosphate in the cytosol. 1-Phosphatidylinositol-4-Phosphate 5-Kinase (EC 2.7.1.68), encoded by PIP5K1A or PIP5KL1 or PIP5K1C. PMID 9211928, 10231032, 11493657, 10358929.
- H2O + phosphatidylinositol-3,4,5-trisphosphate => phosphatidylinositol-4,5-bisphosphate + Pi in the cytosol. HMR_6556 (EC 3.1.3.67), encoded by PTEN.
- ATP + phosphatidylinositol-4,5-bisphosphate => ADP + H+ + phosphatidylinositol-3,4,5-trisphosphate in the cytosol. HMR_6555 (EC 2.7.1.153), encoded by (PIK3CA and PIK3R1) or PIK3CB or PIK3R2 or PIK3R3 or PIK3CD.
- H2O + phosphatidylinositol-3,4,5-trisphosphate => 1-phosphatidyl-1D-myo-inositol-3,4-bisphosphate + Pi in the cytosol. HMR_6557 (EC 3.1.3.-), encoded by PHPT1 or MTMR1 or MTMR2 or TNS2 or NT5DC3 or FIG4 or NT5C or SGPP1 or CTDSPL2 or MTMR6 or DUSP11 or PTPDC1 or MTMR14 or INPPL1 or PMPCA or INPP5F or NT5M or PLPP6 or SACM1L or MDP1. PMID 7556092.
- 1-phosphatidyl-1D-myo-inositol-3,4-bisphosphate + ATP => ADP + H+ + phosphatidylinositol-3,4,5-trisphosphate in the cytosol. HMR_6592 (EC 2.7.1.68), encoded by PIP5K1A or PIP5KL1 or PIP5K1C. PMID 9211928, 10231032, 11493657, 10358929.
- H2O + phosphatidylinositol-3,4,5-trisphosphate => phosphatidylinositol-3,5-bisphosphate + Pi in the cytosol. Phosphatidylinositol-3, 4, 5-Trisphosphate 3-Phosphatase (EC 3.1.3.67), encoded by PTEN. PMID 7556092.
- H2O + phosphatidylinositol-4,5-bisphosphate => 1,2-diacylglycerol-LD-PI pool + D-myo-inositol-1,4,5-trisphosphate + H+ in the cytosol. HMR_6559 (EC 3.1.4.11), encoded by PLCB4 or PLCD4 or PLCG1 or PLCB2 or PLCE1 or PLCB3 or PLCL2 or PLCD3 or PLCD1 or ENSG00000197943 or PLCXD2.
- D-myo-inositol-1,4,5-trisphosphate + H2O => 1D-myo-inositol-1,4-bisphosphate + Pi in the cytosol. HMR_6560 (EC 3.1.3.56), encoded by INPP5A or INPP5K.
- 1D-myo-inositol-1,4-bisphosphate + H2O => 1D-myo-inositol-4-phosphate + Pi in the cytosol. HMR_6561 (EC 3.1.3.57), encoded by INPP1.
- 1D-myo-inositol-4-phosphate + H2O => inositol + Pi in the cytosol. HMR_6562 (EC 3.1.3.25), encoded by BPNT2 or IMPA1 or IMPA2.
- ATP + D-myo-inositol-1,4,5-trisphosphate => 1D-myo-inositol-1,3,4,5-tetrakisphosphate + ADP + H+ in the cytosol. HMR_6563 (EC 2.7.1.127), encoded by ITPKC or ITPKA or ITPKB.
- 1D-myo-inositol-1,3,4,5-tetrakisphosphate + H2O => D-myo-inositol-1,4,5-trisphosphate + Pi in the cytosol. HMR_6564 (EC 3.1.3.62), encoded by MINPP1.
- ATP + D-myo-inositol-1,4,5-trisphosphate => 1D-myo-inositol-1,4,5,6-tetrakisphosphate + ADP + H+ in the cytosol. HMR_6573 (EC 2.7.1.151), encoded by IPMK.
- 1D-myo-inositol-1,4,5,6-tetrakisphosphate + ATP => 1D-myo-inositol-1,3,4,5,6-pentakisphosphate + ADP + H+ in the cytosol. HMR_6574 (EC 2.7.1.151), encoded by IPMK.
- 1D-myo-inositol-1,3,4,5,6-pentakisphosphate + ATP => ADP + H+ + myo-inositol-hexakisphosphate in the cytosol. HMR_6576 (EC 2.7.1.158), encoded by IPPK.
- ATP + myo-inositol-hexakisphosphate => 5-pp-inspP5 + ADP in the cytosol. HMR_7652 (EC 2.7.4.21), encoded by IP6K2 or PPIP5K2 or PPIP5K1 or IP6K1.
- 5-pp-inspP5 + H2O => H+ + myo-inositol-hexakisphosphate + Pi in the cytosol. HMR_7655 (EC 3.6.1.52), encoded by NUDT4 or NUDT11 or NUDT3.
- 5-pp-inspP5 + ATP => 1D-myo-inositol-bisdiphosphate-tetrakisphosphate + ADP in the cytosol. HMR_7656 (EC 2.7.4.24), encoded by PPIP5K2 or PPIP5K1.
- 1D-myo-inositol-bisdiphosphate-tetrakisphosphate + 2 H2O => 1D-myo-inositol-1,3,4,5,6-pentakisphosphate + H+ + Pi + PPi in the cytosol. HMR_8835 (EC 2.7.4.21), encoded by IP6K2 or PPIP5K2 or PPIP5K1 or IP6K1.
- 1D-myo-inositol-1,3,4,5,6-pentakisphosphate + H2O => 1D-myo-inositol-1,4,5,6-tetrakisphosphate + Pi in the cytosol. HMR_10067, encoded by IPMK.
- 1D-myo-inositol-1,3,4,5-tetrakisphosphate + H2O => 1D-myo-inositol-1,3,4-trisphosphate + Pi in the cytosol. HMR_6565 (EC 3.1.3.56, 3.1.3.86), encoded by INPP5A or INPP5K.
- 1D-myo-inositol-1,3,4-trisphosphate + ATP => 1D-myo-inositol-1,3,4,5-tetrakisphosphate + ADP + H+ in the cytosol. HMR_6566 (EC 2.7.1.159), encoded by ITPK1.
- 1D-myo-inositol-1,3,4-trisphosphate + ATP => 1D-myo-inositol-1,3,4,6-tetrakisphosphate + ADP + H+ in the cytosol. HMR_6567 (EC 2.7.1.159), encoded by ITPK1.
- 1D-myo-inositol-1,3,4,6-tetrakisphosphate + ATP => 1D-myo-inositol-1,3,4,5,6-pentakisphosphate + ADP + H+ in the cytosol. HMR_6568 (EC 2.7.1.140), encoded by IPMK.
- 1D-myo-inositol-1,3,4-trisphosphate + H2O => 1D-myo-inositol-3,4-bisphosphate + Pi in the cytosol. HMR_6569 (EC 3.1.3.57), encoded by INPP1.
- 1D-myo-inositol-3,4-bisphosphate + H2O => 1D-myo-inositol-3-phosphate + Pi in the cytosol. HMR_6570 (EC 3.1.3.66), encoded by INPP4A or INPP4B.
- 1D-myo-inositol-1,3,4-trisphosphate + H2O => inositol-1,3-bisphosphate + Pi in the cytosol. HMR_8801, no gene assigned.
- H2O + inositol-1,3-bisphosphate => inositol-1-phosphate + Pi in the cytosol. HMR_8802, encoded by MTM1.
- 1-phosphatidyl-1D-myo-inositol-4-phosphate + H2O => 1,2-diacylglycerol-LD-PI pool + 1D-myo-inositol-1,4-bisphosphate + H+ in the cytosol. HMR_8822 (EC 3.1.4.11), encoded by PLCB4 or PLCD4 or PLCG1 or PLCB2 or PLCE1 or PLCB3 or PLCL2 or PLCD3 or PLCD1 or ENSG00000197943 or PLCXD2.
- 1-phosphatidyl-1D-myo-inositol-3-phosphate + ATP => ADP + H+ + phosphatidylinositol-3,5-bisphosphate in the cytosol. HMR_8815 (EC 2.7.1.68), encoded by PIP5K1A or PIP5KL1 or PIP5K1C.
- ATP + PI pool => 1-phosphatidyl-1D-myo-inositol-5-phosphate + ADP + H+ in the Golgi apparatus. 1-Phosphatidylinositol-4-Phosphate 5-Kinase (EC 2.7.1.68), encoded by PIP5K1A or PIP5KL1 or PIP5K1C. PMID 9211928, 10231032, 11493657, 10358929.
- 1-phosphatidyl-1D-myo-inositol-5-phosphate + H2O => PI pool + Pi in the Golgi apparatus. Phosphatidylinositol-3, 4, 5-Trisphosphate 3-Phosphatase (EC 3.1.3.67), encoded by PTEN. PMID 7556092, 9367831.
- ATP + PI pool => 1-phosphatidyl-1D-myo-inositol-5-phosphate + ADP + H+ in the endoplasmic reticulum. HMR_6581 (EC 2.7.1.68), encoded by PIP5K1A or PIP5KL1 or PIP5K1C. PMID 9211928, 10231032, 11493657, 10358929.
- 1-phosphatidyl-1D-myo-inositol-5-phosphate + H2O => PI pool + Pi in the endoplasmic reticulum. HMR_6585 (EC 3.1.3.67), encoded by PTEN. PMID 7556092, 9367831.
- 1D-myo-inositol-1,3,4,5-tetrakisphosphate + ATP => 1D-myo-inositol-1,3,4,5,6-pentakisphosphate + ADP + H+ in the nucleus. HMR_8799 (EC 2.7.1.151), encoded by IPMK.
- 1D-myo-inositol-1,4,5,6-tetrakisphosphate + ATP => 1D-myo-inositol-1,3,4,5,6-pentakisphosphate + ADP + H+ in the nucleus. HMR_8803 (EC 2.7.1.151), encoded by IPMK.
- ATP + D-myo-inositol-1,4,5-trisphosphate => 1D-myo-inositol-1,4,5,6-tetrakisphosphate + ADP + H+ in the nucleus. HMR_8804 (EC 2.7.1.151), encoded by IPMK.
- ATP + D-myo-inositol-1,4,5-trisphosphate => 1D-myo-inositol-1,3,4,5-tetrakisphosphate + ADP + H+ in the nucleus. HMR_8805 (EC 2.7.1.151), encoded by IPMK.
- H2O + phosphatidylinositol-3,4,5-trisphosphate => phosphatidylinositol-4,5-bisphosphate + Pi in the nucleus. HMR_8807 (EC 3.1.3.67), encoded by PTEN.
- ATP + phosphatidylinositol-4,5-bisphosphate => ADP + H+ + phosphatidylinositol-3,4,5-trisphosphate in the nucleus. HMR_8816, encoded by PIK3CB or PIK3CA or PIK3CD.
- H2O + phosphatidylinositol-3,4,5-trisphosphate => 1-phosphatidyl-1D-myo-inositol-3,4-bisphosphate + Pi in the nucleus. HMR_8808, encoded by INPPL1.
- 1-phosphatidyl-1D-myo-inositol-3,4-bisphosphate + H2O => 1-phosphatidyl-1D-myo-inositol-4-phosphate + Pi in the nucleus. HMR_8809, encoded by MTM1.
- 1-phosphatidyl-1D-myo-inositol-4-phosphate + ATP => 1-phosphatidyl-1D-myo-inositol-3,4-bisphosphate + ADP + H+ in the nucleus. HMR_8819, encoded by PIK3C2A and PIK3C2B.
- 1-phosphatidyl-1D-myo-inositol-3,4-bisphosphate + H2O => 1-phosphatidyl-1D-myo-inositol-3-phosphate + Pi in the nucleus. HMR_8810, encoded by INPP4A or INPP4B.
- 1-phosphatidyl-1D-myo-inositol-3-phosphate + H2O => PI pool + Pi in the nucleus. HMR_8812, encoded by MTM1.
- ATP + PI pool => 1-phosphatidyl-1D-myo-inositol-3-phosphate + ADP + H+ in the nucleus. HMR_8829, encoded by PIK3C3.
- 1-phosphatidyl-1D-myo-inositol-3-phosphate + ATP => 1-phosphatidyl-1D-myo-inositol-3,4-bisphosphate + ADP + H+ in the nucleus. HMR_8814, encoded by PIP5K1A or PIP5KL1 or PIP5K1C.
- 1-phosphatidyl-1D-myo-inositol-3,4-bisphosphate + ATP => ADP + H+ + phosphatidylinositol-3,4,5-trisphosphate in the nucleus. HMR_8811, encoded by PIP5K1A or PIP5KL1 or PIP5K1C.
- ATP + PI pool => 1-phosphatidyl-1D-myo-inositol-4-phosphate + ADP + H+ in the nucleus. HMR_8830, encoded by PI4K2B or PI4KB or PI4K2A or PI4KA.
- 1-phosphatidyl-1D-myo-inositol-4-phosphate + ATP => ADP + H+ + phosphatidylinositol-4,5-bisphosphate in the nucleus. HMR_8821, encoded by PIP5K1A or PIP5KL1 or PIP5K1C.
- H2O + phosphatidylinositol-4,5-bisphosphate => 1-phosphatidyl-1D-myo-inositol-4-phosphate + Pi in the nucleus. HMR_8817, encoded by SYNJ2 or OCRL or INPP5E or SYNJ1 or INPP5B.
- H2O + phosphatidylinositol-4,5-bisphosphate => D-myo-inositol-1,4,5-trisphosphate + H+ + 1,2-diacylglycerol-LD-PI pool in the nucleus. HMR_8818 (EC 3.1.4.11), encoded by PLCB4 or PLCD4 or PLCG1 or PLCB2 or PLCE1 or PLCB3 or PLCD3 or PLCD1 or ENSG00000197943.
- ATP + PI pool => 1-phosphatidyl-1D-myo-inositol-5-phosphate + ADP + H+ in the nucleus. HMR_8831, encoded by PIP5K1A or PIP5KL1 or PIP5K1C.
- 1-phosphatidyl-1D-myo-inositol-5-phosphate + ATP => ADP + H+ + phosphatidylinositol-4,5-bisphosphate in the nucleus. HMR_8826, encoded by PIP4K2A or PIP4K2C or PIP4K2B.

Genes: PLCB4, PLCD4, PLCG1, PLCB2, PLCE1, PLCB3, PLCL2, PLCD3, PLCD1, ENSG00000197943, PLCXD2, ISYNA1, BPNT2, IMPA1, IMPA2, PIK3C3, MTMR12, MTM1, PIKFYVE, PHPT1, MTMR1, MTMR2, TNS2, NT5DC3, FIG4, NT5C, SGPP1, CTDSPL2, MTMR6, DUSP11, PTPDC1, MTMR14, INPPL1, PMPCA, INPP5F, NT5M, PLPP6, SACM1L, MDP1, PI4K2B, PI4KB, PI4K2A, PI4KA, PIK3C2A, PIK3C2B, INPP4A, INPP4B, PTEN, PIP5K1A, PIP5KL1, PIP5K1C, SYNJ2, OCRL, INPP5E, SYNJ1, INPP5B, PIP4P2, PIP4P1, PIP4K2A, PIP4K2C, PIP4K2B, PIK3CA, PIK3R1, PIK3CB, PIK3R2, PIK3R3, PIK3CD, INPP5A, INPP5K, INPP1, ITPKC, ITPKA, ITPKB, MINPP1, ITPK1, IPMK, IPPK, IP6K2, PPIP5K2, PPIP5K1, IP6K1, NUDT4, NUDT11, NUDT3